One subsystem of Generated by homology with MetaCyc database (JunGeng/Microbiota-D3), a genome-scale metabolic model of Bacteroides caccae: 10 reactions and 8 genes.

- 1-(5-phospho-beta-D-ribosyl)-ATP + H2O -> 1-(5-phospho-beta-D-ribosyl)-AMP + diphosphate + 2 H+ in the system. phosphoribosyl-ATP pyrophosphatase;phosphoribosyl-ATP pyrophosphohydrolase (EC 3.6.1.31), encoded by WP_005678109.1.
- 1-(5-phospho-beta-D-ribosyl)-AMP + H2O -> 1-(5-phospho-beta-D-ribosyl)-5-[(5-phosphoribosylamino)methylideneamino]imidazole-4-carboxamide in the system. phosphoribosyl-AMP cyclohydrolase (EC 3.5.4.19), encoded by WP_005678109.1.
- 1-(5-phospho-beta-D-ribosyl)-5-[(5-phosphoribosylamino)methylideneamino]imidazole-4-carboxamide -> phosphoribulosylformimino-AICAR-phosphate in the system. N1-((5'-phosphoribosyl)-formimino)-5-iminoimidazole-4-carboxyamide ribonucleotide isomerase;1-(5-phosphoribosyl)-5-[(5-phosphoribosylamino)methylideneamino]imidazole-4-carboxamide isomerase;phosphoribosyl-formimino-5-aminoimidazole-4-carboxamide ribonucleotide isomerase (EC 5.3.1.16), encoded by WP_005678106.1.
- L-glutamine + phosphoribulosylformimino-AICAR-phosphate -> 5-amino-1-(5-phospho-D-ribosyl)imidazole-4-carboxamide + D-erythro-imidazole-glycerol-phosphate + L-glutamate + H+ in the system. imidazole-glycerol-phosphate synthase;imidazole glycerol phosphate synthase (EC 4.3.2.10), encoded by WP_005678105.1 or WP_005681379.1.
- D-erythro-imidazole-glycerol-phosphate -> imidazole acetol-phosphate + H2O in the system. imidazoleglycerol-phosphate dehydratase;imidazoleglycerolphosphate dehydratase;imidazoleglycerol phosphate dehydratase (EC 4.2.1.19), encoded by WP_005677769.1.
- 2-oxoglutarate + L-histidinol phosphate <-> L-glutamate + imidazole acetol-phosphate in the system. histidinol-phosphate aminotransferase;histidinol phosphate aminotransferase;L-histidinol-phosphate:2-oxoglutarate aminotransferase (EC 2.6.1.9), encoded by WP_005677767.1.
- L-histidinol phosphate + H2O -> histidinol + phosphate in the system. L-histidinol-phosphate phosphatase;histidinol-phosphatase;histidinol phosphate phosphatase (EC 3.1.3.15), encoded by WP_005677769.1.
- histidinol + NAD+ <-> histidinal + NADH + H+ in the system. histidinol dehydrogenase, encoded by WP_005677766.1. PMID 8037463, 22303266.
- histidinal + NAD+ + H2O -> L-histidine + NADH + 2 H+ in the system. histidinol dehydrogenase;histidinal dehydrogenase, encoded by WP_005677766.1. PMID 8037463, 22303266.
- 1-(5-phospho-beta-D-ribosyl)-ATP + diphosphate <-> ATP + H+ + 5-phospho-alpha-D-ribose 1-diphosphate in the system. ATP-phosphoribosyl  transferase;ATP PPRTase;ATP-phosphoribosyl transferase;ATP phosphoribosyltransferase (EC 2.4.2.17), encoded by WP_005677765.1.

Genes: WP_005677769.1, WP_005678109.1, WP_005677766.1, WP_005677767.1, WP_005678105.1, WP_005681379.1, WP_005677765.1, WP_005678106.1

Subsystem: L-histidine biosynthesis